One subsystem of AGORA2 Campylobacter jejuni subsp jejuni 1798, a genome-scale metabolic model of Campylobacter jejuni subsp jejuni 1798, version 2.01: 4 reactions and 4 genes.

1. Retinol Dehydrogenase (All-Trans), EC 1.1.1.1, 1.1.1.105
   NAD+ + All-trans-Retinol <=> H+ + NADH + All-trans-Retinal  (cytosol)
   Genes: CJE75_RS04035
   Rhea 21287; KEGG R02124; MetaNetX MNXR103439

2. Retinol Isomerase (11-Cis), EC 5.2.1.7
   All-trans-Retinol <=> 11-cis-retinol  (cytosol)
   Genes: WP_002855528.1
   MetaNetX MNXR104002

3. Long-Chain-Alcohol O-Fatty-Acyltransferase, EC 2.3.1.75, 2.3.1.76, 2.3.1.135
   Palmitoyl-CoA (n-C16:0CoA) + 11-cis-retinol <=> 11-Cis-Retinyl-Palmitate + CoA  (cytosol)
   Genes: CJE75_RS02940 or WP_002858635.1
   KEGG R08381

4. Acyl-CoA:retinol O-acyltransferase
   Acyl coenzyme A + All-trans-Retinol <=> Retinyl Ester + CoA + H+  (cytosol)
   Genes: CJE75_RS02940 or WP_002858635.1

Subsystem: Vitamin A metabolism